One subsystem of 85698.0 (lanl/friendlyNets), a genome-scale metabolic model of Achromobacter xylosoxidans: 3 reactions and 2 genes.
The model file names no subsystems; reactions are grouped by the subsystem or pathway that their identifiers have in BiGG, VMH, KEGG or MetaCyc, so a group may be only a fragment of its pathway.

1. rxn46365_c0, EC 6.3.2.29
   [L-4-(L-arginin-2-N-yl)aspartate]3 + ATP + L-Aspartate <-> cyanophycin primer-L-aspartate + ADP + Phosphate + H+  (cytosol)
   Genes: cphA [WP_006389414.1] or WP_026383736.1

2. rxn46344_c0, EC 6.3.2.30
   ATP + L-Arginine + cyanophycin primer-L-aspartate <-> ADP + Phosphate + [L-4-(L-arginin-2-N-yl)aspartic acid]n  (cytosol)
   Genes: cphA [WP_006389414.1] or WP_026383736.1

3. CphA (ambiguous), EC 6.3.2.29
   [L-4-(L-arginin-2-N-yl)aspartic acid]n + ATP + L-Aspartate <-> Cyanophycin-aspartate + ADP + Phosphate  (cytosol)
   Genes: cphA [WP_006389414.1] or WP_026383736.1

Genes: cphA, WP_026383736.1

Subsystem: cyanophycin metabolism